A KEGG organism pathway
Organism: Yersinia enterocolitica subsp. palearctica 105.5R(r) (serotype:O:9) (Prokaryotes > Bacteria > Enterobacteria > Yersinia) (part 7 of 8)
Derived from the reference map by orthology, which does not show that the pathway is active here.

Further reactions
* Hydroxyproline <=> L-1-Pyrroline-3-hydroxy-5-carboxylate. Hydroxyproline + NADP+ <=> L-1-Pyrroline-3-hydroxy-5-carboxylate + NADPH + H+ (R03293, EC 1.5.1.2). Catalysed by pyrroline-5-carboxylate reductase: YE105_C3192.
* alpha-D-Ribose 1-phosphate <=> D-Ribose 5-phosphate (R01057, EC 5.4.2.2, 5.4.2.7). Catalysed by phosphoglucomutase: YE105_C1269; phosphopentomutase: YE105_C0586, YE105_C1157.
* UMP <=> UTP. UTP + H2O <=> UMP + Diphosphate (R00662, EC 3.6.1.9, 3.6.1.-). Catalysed by nucleoside triphosphate diphosphatase: YE105_C0860; nucleoside triphosphate pyrophosphatase: YE105_C3524; UTP pyrophosphatase: YE105_C3401.
* UMP <=> Uridine. UMP + H2O <=> Uridine + Orthophosphate (R00963, EC 3.1.3.5, 3.1.3.-). Catalysed by 5'-nucleotidase: YE105_C1255; 5'/3'-nucleotidase: YE105_C0738; pyrimidine 5'-nucleotidase: YE105_C2118; 5'-nucleotidase / UDP-sugar diphosphatase: YE105_C1187.
* UMP <=> Uracil. UMP + Diphosphate <=> Uracil + 5-Phospho-alpha-D-ribose 1-diphosphate (R00966, EC 2.4.2.9). Catalysed by uracil phosphoribosyltransferase: YE105_C2965.
* UMP <=> Uridine. UTP + Uridine <=> UDP + UMP (R00967). Catalysed by uridine kinase: YE105_C1495.
* UMP <=> Uridine. GTP + Uridine <=> GDP + UMP (R00968, EC 2.7.1.48). Catalysed by uridine kinase: YE105_C1495.
* UMP <=> Uridine. ITP + Uridine <=> IDP + UMP (R00970). Catalysed by uridine kinase: YE105_C1495.
* UMP <=> Uridine. dGTP + Uridine <=> dGDP + UMP (R01880). Catalysed by uridine kinase: YE105_C1495.
* UMP <=> Uridine. dTTP + Uridine <=> dTDP + UMP (R02097). Catalysed by uridine kinase: YE105_C1495.
* UMP <=> Uridine. dCTP + Uridine <=> dCDP + UMP (R02327). Catalysed by uridine kinase: YE105_C1495.
* UMP <=> Uridine. dUTP + Uridine <=> dUDP + UMP (R02332). Catalysed by uridine kinase: YE105_C1495.
* UMP <=> Uracil. UMP + H2O <=> Uracil + D-Ribose 5-phosphate (R12955, EC 3.2.2.10). Catalysed by pyrimidine/purine-5'-nucleotide nucleosidase: YE105_C0960.
* Riboflavin <=> FMN. FMN + H2O <=> Riboflavin + Orthophosphate (R00548, EC 3.1.3.102, 3.1.3.2). Catalysed by 4-phytase / acid phosphatase: YE105_C1662; FMN hydrolase / 5-amino-6-(5-phospho-D-ribitylamino)uracil phosphatase: YE105_C2361; FMN hydrolase / 5-amino-6-(5-phospho-D-ribitylamino)uracil phosphatase: YE105_C0195.
* Thiamin diphosphate <=> Thiamin monophosphate. Thiamin diphosphate + H2O <=> Thiamin monophosphate + Orthophosphate (R00615, EC 3.6.1.-). Catalysed by ribosome biogenesis GTPase / thiamine phosphate phosphatase: YE105_C0390.
* Thiamin diphosphate <=> Thiamin triphosphate. Thiamin diphosphate + ADP <=> Thiamin triphosphate + AMP (R11319, EC 2.7.4.3). Catalysed by adenylate kinase: YE105_C1173.
* 1-Phosphatidyl-D-myo-inositol <=> Inositol 1-phosphate. 1-Phosphatidyl-D-myo-inositol + H2O <=> Inositol 1-phosphate + 1,2-Diacyl-sn-glycerol (R03332, EC 4.6.1.13). Catalysed by 1-phosphatidylinositol phosphodiesterase: YE105_C2085.
* Inositol 1-phosphate <=> myo-Inositol. Inositol 1-phosphate + H2O <=> myo-Inositol + Orthophosphate (R01185, EC 3.1.3.25). Catalysed by myo-inositol-1(or 4)-monophosphatase: YE105_C2127, YE105_C3038.
* myo-Inositol <=> 2,4,6/3,5-Pentahydroxycyclohexanone. myo-Inositol + NAD+ <=> 2,4,6/3,5-Pentahydroxycyclohexanone + NADH + H+ (R01183, EC 1.1.1.18). Catalysed by myo-inositol 2-dehydrogenase / D-chiro-inositol 1-dehydrogenase: YE105_C3745.
* 2,4,6/3,5-Pentahydroxycyclohexanone <=> 3D-3,5/4-Trihydroxycyclohexane-1,2-dione. 2,4,6/3,5-Pentahydroxycyclohexanone <=> 3D-3,5/4-Trihydroxycyclohexane-1,2-dione + H2O (R02782, EC 4.2.1.44). Catalysed by inosose dehydratase: YE105_C3744.
* 3D-3,5/4-Trihydroxycyclohexane-1,2-dione <=> 5-Deoxy-D-glucuronate. 3D-3,5/4-Trihydroxycyclohexane-1,2-dione + H2O <=> 5-Deoxy-D-glucuronate (R08603, EC 3.7.1.22). Catalysed by 3D-(3,5/4)-trihydroxycyclohexane-1,2-dione acylhydrolase (decyclizing): YE105_C3746.
* 5-Deoxy-D-glucuronate <=> 2-Deoxy-5-keto-D-gluconic acid (R08503, EC 5.3.1.30). Catalysed by 5-deoxy-glucuronate isomerase: YE105_C3749.
* Menaquinone <=> Menaquinol. Menaquinone + H+ + NADH <=> Menaquinol + NAD+ (R02964, EC 1.6.5.2). Catalysed by NAD(P)H dehydrogenase (quinone): YE105_C1751; NAD(P)H dehydrogenase (quinone): YE105_C2431.
* 2-Polyprenyl-6-methoxyphenol <=> 2-Polyprenyl-6-methoxy-1,4-benzoquinone. 2-Polyprenyl-6-methoxyphenol + Oxygen <=> 2-Polyprenyl-6-methoxy-1,4-benzoquinone + H2O (R08773, EC 1.14.13.-). Catalysed by 2-octaprenyl-6-methoxyphenol hydroxylase: YE105_C0867.
* 2-Polyprenyl-6-methoxy-1,4-benzoquinone <=> 2-Polyprenyl-3-methyl-6-methoxy-1,4-benzoquinone. 2-Polyprenyl-6-methoxy-1,4-benzoquinone + S-Adenosyl-L-methionine <=> 2-Polyprenyl-3-methyl-6-methoxy-1,4-benzoquinone + S-Adenosyl-L-homocysteine (R08774). Catalysed by demethylmenaquinone methyltransferase / 2-methoxy-6-polyprenyl-1,4-benzoquinol methylase: YE105_C0257.
* 2-Polyprenyl-3-methyl-6-methoxy-1,4-benzoquinone <=> 2-Polyprenyl-3-methyl-5-hydroxy-6-methoxy-1,4-benzoquinone. 2-Polyprenyl-3-methyl-6-methoxy-1,4-benzoquinone + Reduced acceptor + Oxygen <=> 2-Polyprenyl-3-methyl-5-hydroxy-6-methoxy-1,4-benzoquinone + Acceptor + H2O (R08775, EC 1.14.13.-). Catalysed by 3-demethoxyubiquinol 3-hydroxylase: YE105_C1253.
* Links Ubiquinol and Ubiquinone. 2 Ubiquinol + Oxygen + 4 H+ <=> 2 Ubiquinone + 2 H2O + 4 H+ (R11325, EC 7.1.1.7). Catalysed by cytochrome bd ubiquinol oxidase subunit I: YE105_C1300, YE105_C1851; cytochrome bd ubiquinol oxidase subunit II: YE105_C1301, YE105_C1850.
* Links Ubiquinol and Ubiquinone. 2 Ubiquinol + Oxygen + 8 H+ <=> 2 Ubiquinone + 2 H2O + 8 H+ (R11335, EC 7.1.1.3). Catalysed by cytochrome o ubiquinol oxidase subunit II: YE105_C1121; cytochrome o ubiquinol oxidase subunit I: YE105_C1120.
* meso-2,6-Diaminoheptanedioate <=> UDP-N-acetylmuramoyl-L-alanyl-gamma-D-glutamyl-meso-2,6-diaminopimelate. ATP + UDP-N-acetylmuramoyl-L-alanyl-D-glutamate + meso-2,6-Diaminoheptanedioate <=> ADP + Orthophosphate + UDP-N-acetylmuramoyl-L-alanyl-gamma-D-glutamyl-meso-2,6-diaminopimelate (R02788, EC 6.3.2.13). Catalysed by UDP-N-acetylmuramoyl-L-alanyl-D-glutamate--2,6-diaminopimelate ligase: YE105_C0785.
* UDP-N-acetylmuramoyl-L-alanyl-gamma-D-glutamyl-meso-2,6-diaminopimelate <=> UDP-N-acetylmuramoyl-L-alanyl-D-glutamyl-6-carboxy-L-lysyl-D-alanyl-D-alanine. ATP + UDP-N-acetylmuramoyl-L-alanyl-gamma-D-glutamyl-meso-2,6-diaminopimelate + D-Alanyl-D-alanine <=> ADP + Orthophosphate + UDP-N-acetylmuramoyl-L-alanyl-D-glutamyl-6-carboxy-L-lysyl-D-alanyl-D-alanine (R04617, EC 6.3.2.10). Catalysed by UDP-N-acetylmuramoyl-tripeptide--D-alanyl-D-alanine ligase: YE105_C0786.
* UDP-N-acetylmuramoyl-L-alanyl-D-glutamyl-6-carboxy-L-lysyl-D-alanyl-D-alanine <=> Undecaprenyl-diphospho-N-acetylmuramoyl-L-alanyl-D-glutamyl-meso-2,6-diaminopimeloyl-D-alanyl-D-alanine. UDP-N-acetylmuramoyl-L-alanyl-D-glutamyl-6-carboxy-L-lysyl-D-alanyl-D-alanine + di-trans,poly-cis-Undecaprenyl phosphate <=> UMP + Undecaprenyl-diphospho-N-acetylmuramoyl-L-alanyl-D-glutamyl-meso-2,6-diaminopimeloyl-D-alanyl-D-alanine (R05630, EC 2.7.8.13). Catalysed by phospho-N-acetylmuramoyl-pentapeptide-transferase: YE105_C0787.
* Undecaprenyl-diphospho-N-acetylmuramoyl-L-alanyl-D-glutamyl-meso-2,6-diaminopimeloyl-D-alanyl-D-alanine <=> Undecaprenyl-diphospho-N-acetylmuramoyl-(N-acetylglucosamine)-L-alanyl-D-glutamyl-meso-2,6-diaminopimeloyl-D-alanyl-D-alanine. Undecaprenyl-diphospho-N-acetylmuramoyl-L-alanyl-D-glutamyl-meso-2,6-diaminopimeloyl-D-alanyl-D-alanine + UDP-N-acetyl-alpha-D-glucosamine <=> Undecaprenyl-diphospho-N-acetylmuramoyl-(N-acetylglucosamine)-L-alanyl-D-glutamyl-meso-2,6-diaminopimeloyl-D-alanyl-D-alanine + UDP (R05032, EC 2.4.1.227). Catalysed by UDP-N-acetylglucosamine--N-acetylmuramyl-(pentapeptide) pyrophosphoryl-undecaprenol N-acetylglucosamine transferase: YE105_C0790.
* UDP-glucose <=> D-Glucose 1-phosphate. UDP-glucose + H2O <=> UMP + D-Glucose 1-phosphate (R00287, EC 3.6.1.9). Catalysed by nucleoside triphosphate diphosphatase: YE105_C0860.
* Sucrose <=> D-Glucose + D-Fructose. Sucrose + H2O <=> D-Fructose + D-Glucose (R00801, EC 3.2.1.20, 3.2.1.26). Catalysed by alpha-glucosidase: YE105_C0902, YE105_C1090; beta-fructofuranosidase: YE105_C0563, YE105_C2438.
* alpha,alpha'-Trehalose 6-phosphate <=> D-Glucose. H2O + alpha,alpha'-Trehalose 6-phosphate <=> D-Glucose + D-Glucose 6-phosphate (R00837, EC 3.2.1.122, 3.2.1.93). Catalysed by trehalose-6-phosphate hydrolase: YE105_C3480; maltose-6'-phosphate glucosidase: YE105_C1067.
* UDP-glucose <=> Cellulose. UDP-glucose + Cellulose <=> UDP + Cellulose (R02889, EC 2.4.1.12). Catalysed by cellulose synthase (UDP-forming): YE105_C3793.
* L-Arabinose <=> L-Ribulose (R01761, EC 5.3.1.4). Catalysed by L-arabinose isomerase: YE105_C2207.
* O-Succinyl-L-homoserine <=> 2-Oxobutanoate. O-Succinyl-L-homoserine + H2O <=> 2-Oxobutanoate + Succinate + Ammonia (R00999, EC 2.5.1.48). Catalysed by cystathionine gamma-synthase: YE105_C0113.
* O-Succinyl-L-homoserine <=> L-Homocysteine. O-Succinyl-L-homoserine + Hydrogen sulfide <=> L-Homocysteine + Succinate (R01288, EC 2.5.1.48). Catalysed by cystathionine gamma-synthase: YE105_C0113.
* Indolepyruvate <=> Indole-3-acetaldehyde. Indolepyruvate <=> Indole-3-acetaldehyde + CO2 (R01974, EC 4.1.1.74). Catalysed by indolepyruvate decarboxylase: YE105_C2890.
* (Indol-3-yl)acetamide <=> Indole-3-acetate. (Indol-3-yl)acetamide + H2O <=> Indole-3-acetate + Ammonia (R03096, EC 3.5.1.4). Catalysed by amidase: YE105_C0696.
* 3-Hydroxyanthranilate <=> Cinnavalininate. 2 3-Hydroxyanthranilate + 4 Oxygen <=> Cinnavalininate + 2 Superoxide + 2 Hydrogen peroxide + 2 H+ (R02670, EC 1.11.1.6). Catalysed by catalase: YE105_C2736.
* Nicotinate D-ribonucleotide <=> Nicotinate. Nicotinate D-ribonucleotide + Diphosphate + ADP + Orthophosphate <=> Nicotinate + 5-Phospho-alpha-D-ribose 1-diphosphate + ATP + H2O + H+ (R01724, EC 6.3.4.21). Catalysed by nicotinate phosphoribosyltransferase: YE105_C2561.
* Nicotinate <=> Nicotinamide. Nicotinamide + H2O <=> Nicotinate + Ammonia (R01268, EC 3.5.1.19). Catalysed by nicotinamidase/pyrazinamidase: YE105_C2300.
* Nicotinate D-ribonucleotide <=> Deamino-NAD+. Deamino-NAD+ + H2O <=> AMP + Nicotinate D-ribonucleotide (R03004, EC 3.6.1.22, 3.6.1.9). Catalysed by NAD+ diphosphatase: YE105_C0297; nucleoside triphosphate diphosphatase: YE105_C0860.
* Nicotinate D-ribonucleotide <=> Nicotinate D-ribonucleoside. Nicotinate D-ribonucleotide + H2O <=> Nicotinate D-ribonucleoside + Orthophosphate (R03346, EC 3.1.3.5). Catalysed by 5'-nucleotidase: YE105_C1255; 5'/3'-nucleotidase: YE105_C0738; 5'-nucleotidase / UDP-sugar diphosphatase: YE105_C1187.
* Nicotinate D-ribonucleoside <=> Nicotinate. Nicotinate D-ribonucleoside + Orthophosphate <=> Nicotinate + alpha-D-Ribose 1-phosphate + H+ (R02295, EC 2.4.2.1). Catalysed by purine-nucleoside phosphorylase: YE105_C0587.
* NAD+ <=> NADP+. ATP + NAD+ <=> ADP + NADP+ (R00104, EC 2.7.1.23). Catalysed by NAD+ kinase: YE105_C3088.
* NAD+ <=> NADP+. NADPH + NAD+ <=> NADP+ + NADH (R00112, EC 1.6.1.1). Catalysed by NAD(P) transhydrogenase: YE105_C0133.
* NAD+ <=> Nicotinamide. NAD+ + Histone N6-acetyl-L-lysine + H2O <=> Nicotinamide + Histone-L-lysine + O-Acetyl-ADP-ribose + H+ (R10633, EC 2.3.1.286). Catalysed by NAD-dependent protein deacetylase/lipoamidase: YE105_C2456.
* NAD+ <=> Nicotinamide. NAD+ + Protein N6-acetyl-L-lysine + H2O <=> Nicotinamide + Protein lysine + O-Acetyl-ADP-ribose + H+ (R10634, EC 2.3.1.286). Catalysed by NAD-dependent protein deacetylase/lipoamidase: YE105_C2456.
* NAD+ <=> NADP+. NADPH + NAD+ + H+ <=> NADP+ + NADH + H+ (R13176, EC 7.1.1.1). Catalysed by proton-translocating NAD(P)+ transhydrogenase subunit alpha: YE105_C2106; proton-translocating NAD(P)+ transhydrogenase subunit beta: YE105_C2107.
* dGDP <=> dGTP. dGTP + Pyruvate <=> dGDP + Phosphoenolpyruvate (R01858, EC 2.7.1.40). Catalysed by pyruvate kinase: YE105_C1906, YE105_C2028.
* dGDP <=> dGMP. ATP + dGMP <=> ADP + dGDP (R02090, EC 2.7.4.8). Catalysed by guanylate kinase: YE105_C0048.
* dCDP <=> dCMP. ATP + dCMP <=> ADP + dCDP (R01665, EC 2.7.4.25). Catalysed by CMP/dCMP kinase: YE105_C2585.
* L-Alanine <=> D-Alanine (R00401, EC 5.1.1.1). Catalysed by alanine racemase: YE105_C2315, YE105_C3565.
* Formate <=> CO2. Formate + NAD+ <=> H+ + CO2 + NADH (R00519, EC 1.17.1.9). Catalysed by formate dehydrogenase major subunit: YE105_C3862, YE105_C3863; formate dehydrogenase iron-sulfur subunit: YE105_C3861; formate dehydrogenase subunit gamma: YE105_C3860.
* L-Citrulline <=> L-Arginine. L-Arginine + H2O <=> L-Citrulline + Ammonia (R00552, EC 3.5.3.6). Catalysed by arginine deiminase: YE105_C0547.
* 4-Guanidinobutanamide <=> 4-Guanidinobutanoate. 4-Guanidinobutanamide + H2O <=> 4-Guanidinobutanoate + Ammonia (R03180, EC 3.5.1.4). Catalysed by amidase: YE105_C0696.
* L-Arginine <=> D-Arginine (R00567, EC 5.1.1.10). Catalysed by amino-acid racemase: YE105_C2817.
* Indole <=> L-Tryptophan. L-Tryptophan + H2O <=> Indole + Pyruvate + Ammonia (R00673, EC 4.1.99.1). Catalysed by tryptophanase: YE105_C0770.
* Indole <=> L-Tryptophan. L-Serine + Indole <=> L-Tryptophan + H2O (R00674, EC 4.2.1.20). Catalysed by tryptophan synthase alpha chain: YE105_C2260; tryptophan synthase beta chain: YE105_C2259.
* Pyridoxal phosphate <=> Pyridoxamine phosphate. Pyridoxamine phosphate + H2O + Oxygen <=> Pyridoxal phosphate + Ammonia + Hydrogen peroxide (R00277, EC 1.4.3.5). Catalysed by pyridoxamine 5'-phosphate oxidase: YE105_C2052.
* Pyridoxamine phosphate <=> Pyridoxamine. ATP + Pyridoxamine <=> ADP + Pyridoxamine phosphate (R02493, EC 2.7.1.35). Catalysed by pyridoxine kinase: YE105_C2054.
* D-Glucono-1,5-lactone <=> D-Glucose. D-Glucose + Quinone <=> D-Glucono-1,5-lactone + Hydroquinone (R00305, EC 1.1.5.9). Catalysed by glucose dehydrogenase: YE105_C3004.
* D-Gluconic acid <=> 6-Phospho-D-gluconate. ATP + D-Gluconic acid <=> ADP + 6-Phospho-D-gluconate (R01737, EC 2.7.1.12). Catalysed by gluconokinase: YE105_C2750, YE105_C3739.
* 2-Dehydro-3-deoxy-D-gluconate <=> (4S)-4,6-Dihydroxy-2,5-dioxohexanoate. 2-Dehydro-3-deoxy-D-gluconate + NAD+ <=> (4S)-4,6-Dihydroxy-2,5-dioxohexanoate + NADH + H+ (R01542, EC 1.1.1.127). Catalysed by 2-dehydro-3-deoxy-D-gluconate 5-dehydrogenase: YE105_C1967.
* O-Phospho-L-serine <=> L-Cysteine. O-Phospho-L-serine + Hydrogen sulfide <=> L-Cysteine + Orthophosphate (R07274, EC 2.5.1.47). Catalysed by cysteine synthase: YE105_C1137, YE105_C2902.
* Thiamine <=> Thiamin monophosphate. ATP + Thiamine <=> ADP + Thiamin monophosphate (R02134, EC 2.7.1.89). Catalysed by thiamine kinase: YE105_C2466.
* Thymine <=> Thymidine. Thymidine + Orthophosphate <=> Thymine + 2-Deoxy-D-ribose 1-phosphate (R01570, EC 2.4.2.2, 2.4.2.4). Catalysed by thymidine phosphorylase: YE105_C0585; purine/pyrimidine-nucleoside phosphorylase: YE105_C1080.
* Thymidine <=> dTMP. ATP + Thymidine <=> ADP + dTMP (R01567, EC 2.7.1.21). Catalysed by thymidine kinase: YE105_C2283.
* dTTP <=> dTMP. dTTP + H2O <=> dTMP + Diphosphate (R11323, EC 3.6.1.9, 3.6.1.-). Catalysed by nucleoside triphosphate diphosphatase: YE105_C0860; nucleoside triphosphate pyrophosphatase: YE105_C3524.
* dTMP <=> Thymine. dTMP + H2O <=> Thymine + 2-Deoxy-D-ribose 1-phosphate (R12956, EC 3.2.2.10). Catalysed by pyrimidine/purine-5'-nucleotide nucleosidase: YE105_C0960.
* Thymidine <=> dTMP. dTMP + H2O <=> Thymidine + Orthophosphate (R01569, EC 3.1.3.5, 3.1.3.89, 3.1.3.-). Catalysed by 5'-nucleotidase: YE105_C1255; 5'/3'-nucleotidase: YE105_C0738; 5'-deoxynucleotidase: YE105_C2770; pyrimidine 5'-nucleotidase: YE105_C2118; 5'-nucleotidase / UDP-sugar diphosphatase: YE105_C1187.
* 7,8-Diaminononanoate <=> 8-Amino-7-(carboxyamino)nonanoate. 7,8-Diaminononanoate + CO2 <=> 8-Amino-7-(carboxyamino)nonanoate (R12933, EC 6.3.3.3). Catalysed by dethiobiotin synthetase: YE105_C1375, YE105_C2185.
* 3-Hydroxypimeloyl-CoA <=> 3-Oxopimeloyl-CoA. 3-Hydroxypimeloyl-CoA + NAD+ <=> 3-Oxopimeloyl-CoA + NADH + H+ (R05305, EC 1.1.1.35). Catalysed by 3-hydroxyacyl-CoA dehydrogenase / enoyl-CoA hydratase / 3-hydroxybutyryl-CoA epimerase: YE105_C2829; 3-hydroxyacyl-CoA dehydrogenase / enoyl-CoA hydratase / 3-hydroxybutyryl-CoA epimerase / enoyl-CoA isomerase: YE105_C0269.
* 3-Oxopimeloyl-CoA <=> Glutaryl-CoA. 3-Oxopimeloyl-CoA + CoA <=> Glutaryl-CoA + Acetyl-CoA (R05586, EC 2.3.1.16). Catalysed by acetyl-CoA acyltransferase: YE105_C0268, YE105_C2830.
* Biotin <=> Biotinyl-5'-AMP. ATP + Biotin <=> Diphosphate + Biotinyl-5'-AMP (R01074, EC 6.3.4.15). Catalysed by BirA family transcriptional regulator, biotin operon repressor / biotin---[acetyl-CoA-carboxylase] ligase: YE105_C0278.
* Biotinyl-5'-AMP <=> Holo-[carboxylase]. Biotinyl-5'-AMP + Apo-[carboxylase] <=> AMP + Holo-[carboxylase] (R05145, EC 6.3.4.15). Catalysed by BirA family transcriptional regulator, biotin operon repressor / biotin---[acetyl-CoA-carboxylase] ligase: YE105_C0278.
* Allantoate <=> (S)-Ureidoglycine. Allantoate + H2O <=> (S)-Ureidoglycine + Ammonia + CO2 (R02423, EC 3.5.3.9). Catalysed by allantoate deiminase: YE105_C1027.
* Urea <=> HCO3-. Urea + 2 H2O <=> HCO3- + 2 Ammonia (R13420, EC 3.5.1.5). Catalysed by urease subunit alpha: YE105_C3129; urease subunit beta: YE105_C3130; urease subunit gamma: YE105_C3131.
* HCO3- <=> CO2. HCO3- + H+ <=> CO2 + H2O (R10092, EC 4.2.1.1). Catalysed by carbonic anhydrase: YE105_C0829, YE105_C0909; carbonic anhydrase: YE105_C2703.
* (S)-Ureidoglycine <=> Glycine. (S)-Ureidoglycine + Glyoxylate <=> Glycine + Oxalureate (R10908, EC 2.6.1.112). Catalysed by (S)-ureidoglycine---glyoxylate transaminase: YE105_C1026.
* Starch <=> Dextrin. Starch <=> Dextrin + Maltose (R02112, EC 3.2.1.1). Catalysed by alpha-amylase: YE105_C1767, YE105_C3888.
* Maltodextrin <=> Maltose. Maltodextrin + H2O <=> Maltose (R11262, EC 3.2.1.1). Catalysed by alpha-amylase: YE105_C1767, YE105_C3888.
* Maltose <=> D-Glucose. Maltose + H2O <=> 2 D-Glucose (R00028, EC 3.2.1.20). Catalysed by alpha-glucosidase: YE105_C0902, YE105_C1090.
* Maltose <=> D-Glucose. Amylose + n D-Glucose <=> n Maltose (R05196, EC 2.4.1.25). Catalysed by 4-alpha-glucanotransferase: YE105_C3720.
* Tetrahydrobiopterin <=> 7,8-Dihydrobiopterin. Tetrahydrobiopterin + NADP+ <=> 7,8-Dihydrobiopterin + NADPH + H+ (R11765, EC 1.5.1.3). Catalysed by dihydrofolate reductase: YE105_C0631.
* O-Acetyl-L-serine <=> S-Sulfo-L-cysteine. O-Acetyl-L-serine + Thiosulfate <=> S-Sulfo-L-cysteine + Acetate (R03132, EC 2.5.1.144). Catalysed by S-sulfo-L-cysteine synthase (O-acetyl-L-serine-dependent): YE105_C2910.
* N-Acetylneuraminate <=> N-Acetyl-D-mannosamine. N-Acetylneuraminate <=> N-Acetyl-D-mannosamine + Pyruvate (R01811, EC 4.1.3.3). Catalysed by N-acetylneuraminate lyase: YE105_C2920.
* Reduced FMN <=> Prenylated FMNH2. Dimethylallyl phosphate + Reduced FMN <=> Prenylated FMNH2 + Orthophosphate (R11225, EC 2.5.1.129). Catalysed by flavin prenyltransferase: YE105_C2790.
* L-Ribulose 5-phosphate <=> L-Ribulose. ATP + L-Ribulose <=> ADP + L-Ribulose 5-phosphate (R02439, EC 2.7.1.16). Catalysed by L-ribulokinase: YE105_C2206.
* S-(Hydroxymethyl)glutathione <=> S-Formylglutathione. S-(Hydroxymethyl)glutathione + NAD+ <=> S-Formylglutathione + NADH + H+ (R06983, EC 1.1.1.284). Catalysed by S-(hydroxymethyl)glutathione dehydrogenase / alcohol dehydrogenase: YE105_C1459.
* S-Formylglutathione <=> Formate. S-Formylglutathione + H2O <=> Formate + Glutathione (R00527, EC 3.1.2.12). Catalysed by S-formylglutathione hydrolase: YE105_C1458.
* Trimethylamine <=> Trimethylamine N-oxide. Trimethylamine + 2 Ferricytochrome c + H2O <=> Trimethylamine N-oxide + 2 Ferrocytochrome c + 2 H+ (R02560, EC 1.7.2.3). Catalysed by trimethylamine-N-oxide reductase (cytochrome c): YE105_C2671.
* Molybdoenzyme molybdenum cofactor <=> Guanylyl molybdenum cofactor. Molybdoenzyme molybdenum cofactor + GTP <=> Guanylyl molybdenum cofactor + Diphosphate (R11581, EC 2.7.7.77). Catalysed by molybdenum cofactor guanylyltransferase: YE105_C0019.
* Ureidoacrylate <=> Aminoacrylate. Ureidoacrylate + H2O <=> Aminoacrylate + Carbamate (R09980, EC 3.5.1.110). Catalysed by ureidoacrylate peracid hydrolase: YE105_C1758.
* 5-Oxoproline <=> L-Glutamate. ATP + 5-Oxoproline + 2 H2O <=> ADP + Orthophosphate + L-Glutamate (R00251, EC 3.5.2.9). Catalysed by 5-oxoprolinase (ATP-hydrolysing) subunit A: YE105_C1287; 5-oxoprolinase (ATP-hydrolysing) subunit B: YE105_C1285; 5-oxoprolinase (ATP-hydrolysing) subunit C: YE105_C1286.
* Propanoate <=> Propanoyl-CoA. ATP + Propanoate + CoA <=> AMP + Diphosphate + Propanoyl-CoA (R00925, EC 6.2.1.1). Catalysed by acetyl-CoA synthetase: YE105_C0307.
* Propanoate <=> Propanoyl phosphate. ATP + Propanoate <=> ADP + Propanoyl phosphate (R01353, EC 2.7.2.1, 2.7.2.15). Catalysed by acetate kinase: YE105_C2775; propionate kinase: YE105_C0366; propionate kinase: YE105_C1538.
* D-Galactosamine 6-phosphate <=> D-Tagatose 6-phosphate. D-Galactosamine 6-phosphate + H2O <=> D-Tagatose 6-phosphate + Ammonia (R08365, EC 3.5.99.-). Catalysed by D-galactosamine 6-phosphate deaminase/isomerase: YE105_C1871.
* D-Tagatose 6-phosphate <=> D-Tagatose 1,6-bisphosphate. D-Tagatose 6-phosphate + ATP <=> D-Tagatose 1,6-bisphosphate + ADP (R03236, EC 2.7.1.11). Catalysed by 6-phosphofructokinase 1: YE105_C0090.
* D-Tagatose 1,6-bisphosphate <=> D-Glyceraldehyde 3-phosphate. D-Tagatose 1,6-bisphosphate <=> Glycerone phosphate + D-Glyceraldehyde 3-phosphate (R01069, EC 4.1.2.40). Catalysed by tagatose 1,6-diphosphate aldolase GatY/KbaY: YE105_C1870; D-tagatose-1,6-bisphosphate aldolase subunit GatZ/KbaZ: YE105_C1876.
* D-Tagatose 6-phosphate <=> D-Tagatose 1,6-bisphosphate. CTP + D-Tagatose 6-phosphate <=> CDP + D-Tagatose 1,6-bisphosphate (R03237, EC 2.7.1.11). Catalysed by 6-phosphofructokinase 1: YE105_C0090.
* D-Tagatose 6-phosphate <=> D-Tagatose 1,6-bisphosphate. UTP + D-Tagatose 6-phosphate <=> UDP + D-Tagatose 1,6-bisphosphate (R03238, EC 2.7.1.11). Catalysed by 6-phosphofructokinase 1: YE105_C0090.
* D-Tagatose 6-phosphate <=> D-Tagatose 1,6-bisphosphate. ITP + D-Tagatose 6-phosphate <=> IDP + D-Tagatose 1,6-bisphosphate (R03239, EC 2.7.1.11). Catalysed by 6-phosphofructokinase 1: YE105_C0090.
* myo-Inositol 4-phosphate <=> myo-Inositol. myo-Inositol 4-phosphate + H2O <=> myo-Inositol + Orthophosphate (R01186, EC 3.1.3.25). Catalysed by myo-inositol-1(or 4)-monophosphatase: YE105_C2127, YE105_C3038.
* Glycerone <=> Glycerone phosphate. Phosphoenolpyruvate + Glycerone <=> Pyruvate + Glycerone phosphate (R01012, EC 2.7.1.121). Catalysed by phosphoenolpyruvate---glycerone phosphotransferase subunit DhaK: YE105_C0551; phosphoenolpyruvate---glycerone phosphotransferase subunit DhaL: YE105_C0552; phosphoenolpyruvate---glycerone phosphotransferase subunit DhaM: YE105_C0553.
* Glycerone <=> Glycerol. Glycerol + NAD+ <=> Glycerone + NADH + H+ (R01034, EC 1.1.1.6). Catalysed by glycerol dehydrogenase: YE105_C0550.
* Agmatine <=> N-Carbamoylputrescine. Agmatine + H2O <=> N-Carbamoylputrescine + Ammonia (R01416, EC 3.5.3.12). Catalysed by agmatine deiminase: YE105_C3189.
* N-Carbamoylputrescine <=> Putrescine. N-Carbamoylputrescine + H2O <=> Putrescine + CO2 + Ammonia (R01152, EC 3.5.1.53). Catalysed by N-carbamoylputrescine amidase: YE105_C3188.
* Putrescine <=> N-Acetylputrescine. Acetyl-CoA + Putrescine <=> CoA + N-Acetylputrescine (R01154, EC 2.3.1.57). Catalysed by diamine N-acetyltransferase: YE105_C2968.
* 3,4-Dihydroxymandelaldehyde <=> 3,4-Dihydroxyphenylethyleneglycol. 3,4-Dihydroxyphenylethyleneglycol + NAD+ <=> 3,4-Dihydroxymandelaldehyde + NADH + H+ (R04880, EC 1.1.1.1). Catalysed by S-(hydroxymethyl)glutathione dehydrogenase / alcohol dehydrogenase: YE105_C1459; acetaldehyde dehydrogenase / alcohol dehydrogenase: YE105_C2281.
* Creatinine <=> N-Methylhydantoin. Creatinine + H2O <=> N-Methylhydantoin + Ammonia (R02922, EC 3.5.4.21). Catalysed by cytosine/creatinine deaminase: YE105_C3679.
* L-Glutamate 5-semialdehyde <=> L-Glutamate. L-Glutamate 5-semialdehyde + NAD+ + H2O <=> L-Glutamate + NADH + H+ (R00245, EC 1.2.1.88). Catalysed by RHH-type transcriptional regulator, proline utilization regulon repressor / proline dehydrogenase / delta 1-pyrroline-5-carboxylate dehydrogenase: YE105_C1744.
* 3'-Phosphoadenylyl sulfate <=> Adenylyl sulfate. 3'-Phosphoadenylyl sulfate + H2O <=> Adenylyl sulfate + Orthophosphate (R00508, EC 3.1.3.7). Catalysed by 3'(2'), 5'-bisphosphate nucleotidase: YE105_C0420.
* D-Galactose <=> D-Tagatose (R13545, EC 5.3.1.4). Catalysed by L-arabinose isomerase: YE105_C2207.
* Lactose <=> alpha-D-Glucose + D-Galactose. Lactose + H2O <=> alpha-D-Glucose + D-Galactose (R01678, EC 3.2.1.23). Catalysed by beta-galactosidase: YE105_C1668.
* Raffinose <=> Melibiose. Raffinose + H2O <=> Melibiose + D-Fructose (R02410, EC 3.2.1.26). Catalysed by beta-fructofuranosidase: YE105_C0563, YE105_C2438.
* Stachyose <=> D-Gal alpha 1->6D-Gal alpha 1->6D-Glucose. Stachyose + H2O <=> D-Gal alpha 1->6D-Gal alpha 1->6D-Glucose + D-Fructose (R03635, EC 3.2.1.26). Catalysed by beta-fructofuranosidase: YE105_C0563, YE105_C2438.
* sn-Glycerol 3-phosphate <=> Glycerone phosphate. sn-Glycerol 3-phosphate + NAD+ <=> Glycerone phosphate + NADH + H+ (R00842, EC 1.1.1.94). Catalysed by glycerol-3-phosphate dehydrogenase (NAD(P)+): YE105_C0082.
* sn-Glycerol 3-phosphate <=> Glycerone phosphate. sn-Glycerol 3-phosphate + NADP+ <=> Glycerone phosphate + NADPH + H+ (R00844, EC 1.1.1.94). Catalysed by glycerol-3-phosphate dehydrogenase (NAD(P)+): YE105_C0082.
* sn-Glycerol 3-phosphate <=> Glycerol. ATP + Glycerol <=> ADP + sn-Glycerol 3-phosphate (R00847, EC 2.7.1.30). Catalysed by glycerol kinase: YE105_C0101.
* sn-Glycerol 3-phosphate <=> Glycerone phosphate. sn-Glycerol 3-phosphate + FAD <=> Glycerone phosphate + FADH2 (R00848, EC 1.1.5.3). Catalysed by glycerol-3-phosphate dehydrogenase: YE105_C0211, YE105_C3727; glycerol-3-phosphate dehydrogenase subunit B: YE105_C0212; glycerol-3-phosphate dehydrogenase subunit C: YE105_C0213.
* sn-Glycerol 3-phosphate <=> 1-Acyl-sn-glycerol 3-phosphate. Acyl phosphate + sn-Glycerol 3-phosphate <=> 1-Acyl-sn-glycerol 3-phosphate + Orthophosphate (R12241, EC 2.3.1.275). Catalysed by acyl phosphate:glycerol-3-phosphate acyltransferase: YE105_C3377.
* 1-Organyl-2-lyso-sn-glycero-3-phosphocholine <=> 1-Radyl-2-acyl-sn-glycero-3-phosphocholine. 1-Radyl-2-acyl-sn-glycero-3-phosphocholine + H2O <=> 1-Organyl-2-lyso-sn-glycero-3-phosphocholine + Carboxylate (R07387, EC 3.1.1.4). Catalysed by phospholipase A1/A2: YE105_C0203.
* 1,2-Diacyl-sn-glycerol <=> Phosphatidate. ATP + 1,2-Diacyl-sn-glycerol <=> ADP + Phosphatidate (R02240, EC 2.7.1.107). Catalysed by diacylglycerol kinase (ATP): YE105_C3576.
* N-Acetyl-D-glucosamine 6-phosphate <=> D-Glucosamine 6-phosphate. N-Acetyl-D-glucosamine 6-phosphate + H2O <=> D-Glucosamine 6-phosphate + Acetate (R02059, EC 3.5.1.25). Catalysed by N-acetylglucosamine-6-phosphate deacetylase: YE105_C1257.
* N-Acetyl-D-glucosamine 6-phosphate <=> N-Acetyl-D-mannosamine 6-phosphate (R02087, EC 5.1.3.9). Catalysed by N-acylglucosamine-6-phosphate 2-epimerase: YE105_C2919.
* N-Acetyl-D-glucosamine 6-phosphate <=> N-Acetylmuramic acid 6-phosphate. (R)-Lactate + N-Acetyl-D-glucosamine 6-phosphate <=> N-Acetylmuramic acid 6-phosphate + H2O (R08555, EC 4.2.1.126). Catalysed by N-acetylmuramic acid 6-phosphate etherase: YE105_C3063, YE105_C3387.
* 3-(Methylthio)propanoate <=> 1,2-Dihydroxy-5-(methylthio)pent-1-en-3-one. 1,2-Dihydroxy-5-(methylthio)pent-1-en-3-one + Oxygen <=> 3-(Methylthio)propanoate + Formate + CO (R07363, EC 1.13.11.53). Catalysed by 1,2-dihydroxy-3-keto-5-methylthiopentene dioxygenase: YE105_C1032.
* Phytic acid <=> Inositol 1,2,3,5,6-pentakisphosphate. Phytic acid + H2O <=> Inositol 1,2,3,5,6-pentakisphosphate + Orthophosphate (R03372, EC 3.1.3.26). Catalysed by 4-phytase / acid phosphatase: YE105_C1662.
* Pectate <=> 4-(4-Deoxy-alpha-D-gluc-4-enuronosyl)-D-galacturonate. Pectate <=> 4-(4-Deoxy-alpha-D-gluc-4-enuronosyl)-D-galacturonate + Pectate (R02361, EC 4.2.2.2, 4.2.2.9). Catalysed by pectate lyase: YE105_C3787; pectate disaccharide-lyase: YE105_C1965.
* 4-(4-Deoxy-alpha-D-gluc-4-enuronosyl)-D-galacturonate <=> 5-Dehydro-4-deoxy-D-glucuronate. 4-(4-Deoxy-alpha-D-gluc-4-enuronosyl)-D-galacturonate <=> 2 5-Dehydro-4-deoxy-D-glucuronate (R04382, EC 4.2.2.6). Catalysed by oligogalacturonide lyase: YE105_C1955.
* 5-Dehydro-4-deoxy-D-glucuronate <=> (4S)-4,6-Dihydroxy-2,5-dioxohexanoate (R04383, EC 5.3.1.17). Catalysed by 4-deoxy-L-threo-5-hexosulose-uronate ketol-isomerase: YE105_C1968.
* Digalacturonate <=> 4-Deoxy-L-threo-hex-4-enopyranuronate. Digalacturonate <=> 4-Deoxy-L-threo-hex-4-enopyranuronate + D-Galacturonate (R13198, EC 4.2.2.6). Catalysed by oligogalacturonide lyase: YE105_C1955.
* 4-Deoxy-L-threo-hex-4-enopyranuronate <=> 5-Dehydro-4-deoxy-D-glucuronate (R13196, EC 4.2.99.25). Catalysed by unsaturated pyranuronate lyase: YE105_C1969.
* CDP-diacylglycerol <=> Phosphatidylglycerophosphate. CDP-diacylglycerol + sn-Glycerol 3-phosphate <=> CMP + Phosphatidylglycerophosphate (R01801, EC 2.7.8.5). Catalysed by CDP-diacylglycerol---glycerol-3-phosphate 3-phosphatidyltransferase: YE105_C1773.
* Phosphatidylglycerophosphate <=> Phosphatidylglycerol. Phosphatidylglycerophosphate + H2O <=> Phosphatidylglycerol + Orthophosphate (R02029, EC 3.1.3.27). Catalysed by phosphatidylglycerophosphatase A: YE105_C1107; phosphatidylglycerophosphatase B: YE105_C2241.
* Cardiolipin <=> Phosphatidylglycerol. 2 Phosphatidylglycerol <=> Cardiolipin + Glycerol (R07390, EC 2.7.8.-). Catalysed by cardiolipin synthase A/B: YE105_C2272.
* D-Glucose 6-phosphate <=> D-Glucose. ATP + D-Glucose <=> ADP + D-Glucose 6-phosphate (R00299, EC 2.7.1.2). Catalysed by glucokinase: YE105_C2887.
* D-Glucose 6-phosphate <=> D-Fructose 6-phosphate (R00771, EC 5.3.1.9). Catalysed by glucose-6-phosphate isomerase: YE105_C3588.
* Lactosylceramide <=> Glucosylceramide. Lactosylceramide + H2O <=> Glucosylceramide + D-Galactose (R03355, EC 3.2.1.23). Catalysed by beta-galactosidase: YE105_C1668.
* Glutathione <=> Cys-Gly. Glutathione + H2O <=> Cys-Gly + L-Glutamate (R00494, EC 3.4.19.13). Catalysed by gamma-glutamyltranspeptidase / glutathione hydrolase: YE105_C1092.
* Cys-Gly <=> Glycine + L-Cysteine. Cys-Gly + H2O <=> L-Cysteine + Glycine (R00899, EC 3.4.11.1, 3.4.11.2, 3.4.11.23, 3.4.13.-). Catalysed by leucyl aminopeptidase: YE105_C0512; aminopeptidase N: YE105_C2560; dipeptidase D: YE105_C1057; PepB aminopeptidase: YE105_C3028.
* Glutathione <=> (5-L-Glutamyl)-L-amino acid. Glutathione + L-Amino acid <=> Cys-Gly + (5-L-Glutamyl)-L-amino acid (R01262, EC 2.3.2.2). Catalysed by gamma-glutamyltranspeptidase / glutathione hydrolase: YE105_C1092.
* Glutathione <=> R-S-Glutathione. RX + Glutathione <=> Halide + R-S-Glutathione (R03522, EC 2.5.1.18). Catalysed by glutathione S-transferase: YE105_C1933, YE105_C2055, YE105_C2651, YE105_C3557.
* R-S-Glutathione <=> R-S-Cysteinylglycine. R-S-Glutathione + H2O <=> R-S-Cysteinylglycine + L-Glutamate (R03916, EC 2.3.2.2). Catalysed by gamma-glutamyltranspeptidase / glutathione hydrolase: YE105_C1092.

This pathway is Metabolic pathways - Yersinia enterocolitica subsp. palearctica 105.5R(r) (serotype:O:9).
KEGG pathway yep01100
